One subsystem of Generated by homology with MetaCyc database (JunGeng/Microbiota-D3), a genome-scale metabolic model of Bifidobacterium longum NCC2705: 3 reactions and 3 genes.

1. UTP-glucose-1-phosphate uridylyltransferase;UTP--glucose-1-phosphate uridylyltransferase;UDP-glucose pyrophosphorylase;UTPmdashglucose-1-phosphate uridylyltransferase;UTP:glucose-1-phosphate uridylyltransferase;UDP-galactose/glucose pyrophosphorylase;UDP-D-glucose pyrophosphorylase, EC 2.7.7.64, 2.7.7.9
   alpha-D-glucopyranose 1-phosphate + H+ + UTP <-> UDP-alpha-D-glucose + diphosphate  (system)
   Genes: NP_695920.1
   Evidence: PMID 16829585
   Rhea 19892; KEGG R00289

2. phosphoglucomutase;alpha-phosphoglucomutase, EC 5.4.2.2
   alpha-D-glucopyranose 1-phosphate <-> D-glucose-6-phosphate  (system)
   Genes: NP_696782.1
   Rhea 23539; KEGG R00959

3. phosphohexose isomerase;phosphoglucose isomerase;glucose-6-phosphate isomerase;Glucose-6-phosphate isomerase;glucose 6-phosphate isomerase, EC 5.3.1.9
   D-glucose-6-phosphate <-> beta-D-fructofuranose 6-phosphate  (system)
   Genes: NP_695484.1
   Rhea 11819; KEGG R00771

Subsystem: sucrose degradation II (sucrose synthase)